KBase model GCF_001318345.1: Starch and sucrose metabolism
Organism: Bacteroides cellulosilyticus
9 reactions and 52 genes.
The model file names no subsystems; reactions are grouped by the subsystem or pathway that their identifiers have in BiGG, VMH, KEGG or MetaCyc, so a group may be only a fragment of its pathway.

- H2O + Maltose -> 2 D-Glucose in the cytosol. maltose glucohydrolase (EC 3.2.1.20), encoded by (BcellWH2_RS10960 and BcellWH2_RS23370 and BcellWH2_RS15360 and BcellWH2_RS13030 and BcellWH2_RS20690 and BcellWH2_RS21790 and BcellWH2_RS23430 and BcellWH2_RS09645 and BcellWH2_RS05790) or (BcellWH2_RS05800 and BcellWH2_RS15355 and BcellWH2_RS12740 and BcellWH2_RS05795 and BcellWH2_RS21765 and BcellWH2_RS13695).
- Maltose + Maltotetraose <-> D-Glucose + Maltopentaose in the cytosol. Amylomaltase (maltotetraose) (EC 2.4.1.25, 2.4.1.8, 3.2.1.20), encoded by BcellWH2_RS07770.
- Phosphate + TRHL <-> D-Glucose + beta-D-Glucose 1-phosphate in the cytosol. alpha,alpha-Trehalose:orthophosphate beta-D-glucosyltransferase (EC 2.4.1.64), encoded by BcellWH2_RS06250 and BcellWH2_RS25785.
- Phosphate + Maltose <-> D-Glucose + beta-D-Glucose 1-phosphate in the cytosol. Maltose:phosphate 1-beta-D-glucosyltransferase (EC 2.4.1.8), encoded by BcellWH2_RS06250 and BcellWH2_RS25785.
- Maltose + Maltopentaose <-> D-Glucose + Maltohexaose in the cytosol. Amylomaltase (maltopentaose) (EC 2.4.1.25, 2.4.1.8, 3.2.1.20), encoded by BcellWH2_RS07770.
- Maltose + Amylotriose <-> D-Glucose + Maltotetraose in the cytosol. Amylomaltase (maltotriose) (EC 2.4.1.25, 2.4.1.8, 3.2.1.20), encoded by BcellWH2_RS07770.
- beta-D-Glucose 1-phosphate <-> beta-D-Glucose 6-phosphate in the cytosol. beta-D-Glucose 1-phosphate 1,6-phosphomutase (EC 5.4.2.6), encoded by BcellWH2_RS07635.
- H2O + CELB -> 2 beta-D-Glucose in the cytosol. cellobiose glucohydrolase (EC 3.2.1.21), encoded by (BcellWH2_RS17405 and BcellWH2_RS14460 and BcellWH2_RS17605 and BcellWH2_RS12335 and BcellWH2_RS10390 and BcellWH2_RS17640 and BcellWH2_RS11110 and BcellWH2_RS10375 and BcellWH2_RS07610 and BcellWH2_RS15750 and BcellWH2_RS14600 and BcellWH2_RS16170 and BcellWH2_RS20445 and BcellWH2_RS19870 and BcellWH2_RS16015 and BcellWH2_RS13295 and BcellWH2_RS22275 and BcellWH2_RS11670 and BcellWH2_RS14010 and BcellWH2_RS09300 and BcellWH2_RS21735 and BcellWH2_RS09800 and BcellWH2_RS14485 and BcellWH2_RS17020 and BcellWH2_RS14465) or (BcellWH2_RS11020 and BcellWH2_RS14685 and BcellWH2_RS15615 and BcellWH2_RS21130 and BcellWH2_RS10915 and BcellWH2_RS09295 and BcellWH2_RS10910 and BcellWH2_RS11010).
- H2O + CELB -> 2 D-Glucose in the cytosol. cellobiose glucohydrolase (EC 3.2.1.21, 3.2.1.74), encoded by BcellWH2_RS14460 and BcellWH2_RS17405 and BcellWH2_RS17605 and BcellWH2_RS12335 and BcellWH2_RS10390 and BcellWH2_RS17640 and BcellWH2_RS11110 and BcellWH2_RS10375 and BcellWH2_RS07610 and BcellWH2_RS15750 and BcellWH2_RS14600 and BcellWH2_RS16170 and BcellWH2_RS20445 and BcellWH2_RS19870 and BcellWH2_RS16015 and BcellWH2_RS13295 and BcellWH2_RS22275 and BcellWH2_RS11670 and BcellWH2_RS14010 and BcellWH2_RS09300 and BcellWH2_RS21735 and BcellWH2_RS09800 and BcellWH2_RS14485 and BcellWH2_RS17020 and BcellWH2_RS14465.

Genes: BcellWH2_RS10960, BcellWH2_RS23370, BcellWH2_RS15360, BcellWH2_RS13030, BcellWH2_RS20690, BcellWH2_RS21790, BcellWH2_RS23430, BcellWH2_RS09645, BcellWH2_RS05790, BcellWH2_RS05800, BcellWH2_RS15355, BcellWH2_RS12740, BcellWH2_RS05795, BcellWH2_RS21765, BcellWH2_RS13695, BcellWH2_RS07770, BcellWH2_RS06250, BcellWH2_RS25785, BcellWH2_RS17405, BcellWH2_RS14460, BcellWH2_RS17605, BcellWH2_RS12335, BcellWH2_RS10390, BcellWH2_RS17640, BcellWH2_RS11110, BcellWH2_RS10375, BcellWH2_RS07610, BcellWH2_RS15750, BcellWH2_RS14600, BcellWH2_RS16170, BcellWH2_RS20445, BcellWH2_RS19870, BcellWH2_RS16015, BcellWH2_RS13295, BcellWH2_RS22275, BcellWH2_RS11670, BcellWH2_RS14010, BcellWH2_RS09300, BcellWH2_RS21735, BcellWH2_RS09800, BcellWH2_RS14485, BcellWH2_RS17020, BcellWH2_RS14465, BcellWH2_RS11020, BcellWH2_RS14685, BcellWH2_RS15615, BcellWH2_RS21130, BcellWH2_RS10915, BcellWH2_RS09295, BcellWH2_RS10910, BcellWH2_RS11010, BcellWH2_RS07635